One subsystem of Path2Models BMID000000140600, a genome-scale metabolic model of Hydrogenobaculum sp. (strain Y04AAS1): 10 reactions and 17 genes.
The model assigns no subsystems; reactions are grouped by the KEGG pathway of their KEGG reaction, so a group may be only a fragment of its pathway. Arrows are two-way because the pipeline did not curate directions.

1. 1-(5-phospho-D-ribosyl)-ATP:diphosphate phospho-alpha-D-ribosyl-transferase, EC 2.4.2.17
   ATP + 5-phosphoribosyl diphosphate <-> diphosphate(3-) + 1-(5-phospho-D-ribosyl)-ATP  (intracellular)
   Genes: HY04AAS1_0436 or HY04AAS1_0632 or MetaCyc_GH30_452_MONOMER or MetaCyc_GH30_653_MONOMER

2. Phosphoribosyl-ATP pyrophosphohydrolase, EC 3.6.1.31
   H(+) + diphosphate(3-) + 1-(5-phosphoribosyl)-5'-AMP <-> 1-(5-phospho-D-ribosyl)-ATP + H2O  (intracellular)
   Genes: HY04AAS1_0863 or MetaCyc_GH30_896_MONOMER

3. 5-Amino-2-oxopentanoate:2-oxoglutarate aminotransferase, EC 2.6.1.9
   3-(imidazol-4-yl)-2-oxopropyl phosphate(2-) + L-glutamate <-> L-histidinol phosphate(1-) + 2-oxoglutarate  (intracellular)
   Genes: HY04AAS1_1136 or MetaCyc_GH30_1175_MONOMER

4. L-Histidinol-phosphate phosphohydrolase, EC 3.1.3.15
   L-histidinol(1+) + phosphate <-> L-histidinol phosphate(1-) + H2O  (intracellular)
   Genes: MetaCyc_GH30_389_MONOMER

5. D-erythro-1-(Imidazol-4-yl)glycerol 3-phosphate hydro-lyase, EC 4.2.1.19
   3-(imidazol-4-yl)-2-oxopropyl phosphate(2-) + H2O <-> D-erythro-1-(imidazol-4-yl)glycerol 3-phosphate(2-)  (intracellular)
   Genes: HY04AAS1_0373 or MetaCyc_GH30_389_MONOMER

6. R04558, EC 2.4.2.-, 4.1.3.-
   H(+) + D-erythro-1-(imidazol-4-yl)glycerol 3-phosphate(2-) + 5-amino-1-(5-phospho-D-ribosyl)imidazole-4-carboxamide(2-) + L-glutamate <-> 5-[(5-phospho-1-deoxy-D-ribulos-1-ylimino)methylamino]-1-(5-phospho-D-ribosyl)imidazole-4-carboxamide + L-glutamine zwitterion  (intracellular)
   Genes: HY04AAS1_0445 or HY04AAS1_1383 or MetaCyc_GH30_1430_MONOMER

7. N-(5'-Phospho-D-ribosylformimino)-5-amino-1- (5''-phospho-D-ribosyl)-4-imidazolecarboxamide ketol-isomerase, EC 5.3.1.16
   1-(5-phospho-D-ribosyl)-5-[(5-phospho-D-ribosylamino)methylideneamino]imidazole-4-carboxamide(4-) <-> 5-[(5-phospho-1-deoxy-D-ribulos-1-ylimino)methylamino]-1-(5-phospho-D-ribosyl)imidazole-4-carboxamide  (intracellular)
   Genes: HY04AAS1_0799 or MetaCyc_GH30_827_MONOMER

8. 1-(5-phospho-D-ribosyl)-AMP 1,6-hydrolase, EC 3.5.4.19
   1-(5-phospho-D-ribosyl)-5-[(5-phospho-D-ribosylamino)methylideneamino]imidazole-4-carboxamide(4-) <-> 1-(5-phosphoribosyl)-5'-AMP + H2O  (intracellular)
   Genes: HY04AAS1_0863 or MetaCyc_GH30_896_MONOMER

9. L-histidinal:NAD+ oxidoreductase, EC 1.1.1.23
   H2O + L-histidinal + NAD(+) <-> 2 H(+) + NADH(2-) + L-histidine zwitterion  (intracellular)
   Genes: HY04AAS1_0891 or MetaCyc_GH30_925_MONOMER

10. L-Histidinol:NAD+ oxidoreductase, EC 1.1.1.23
   H(+) + NADH(2-) + L-histidinal <-> L-histidinol(1+) + NAD(+)  (intracellular)
   Genes: HY04AAS1_0891 or MetaCyc_GH30_925_MONOMER

Subsystem: Histidine metabolism